# Starch and sucrose metabolism - Bacillus subtilis PY79
KEGG pathway bsp00500
Organism: Bacillus subtilis PY79 (Prokaryotes > Bacteria > Bacilli > Bacillus)
Projected from a reference pathway through KEGG orthologs, so not all of it need apply to this organism.
Only part of this genome's gene assignments is listed here.
Class: Metabolism > Carbohydrate metabolism

Glycogen biosynthesis, glucose-1P => glycogen/starch (module M00854, complete in this genome):
1) D-Glucose 1-phosphate => UDP-glucose. UTP + D-Glucose 1-phosphate <=> Diphosphate + UDP-glucose (R00289, EC 2.7.7.9). Catalysed by UTP--glucose-1-phosphate uridylyltransferase: U712_09575, U712_15325, U712_17890, U712_17915.
2) UDP-glucose => Amylose. UDP-glucose + Amylose <=> UDP + Amylose (R00292, EC 2.4.1.11). Catalysed by glycogen synthase: U712_12170.
3) From the substrate of step 1: D-Glucose 1-phosphate => ADP-glucose. ATP + D-Glucose 1-phosphate <=> Diphosphate + ADP-glucose (R00948, EC 2.7.7.27). Catalysed by glucose-1-phosphate adenylyltransferase: U712_15380, U712_15385.
4) ADP-glucose => Amylose. ADP-glucose + Amylose <=> ADP + Amylose (R02421, EC 2.4.1.21). Catalysed by starch synthase: U712_15375.
5) Amylose <=> Starch (R02110, EC 2.4.1.18). Catalysed by 1,4-alpha-glucan branching enzyme: U712_15390.

Glycogen degradation, glycogen => glucose-6P (module M00855, partly present):
1) Starch => D-Glucose 1-phosphate. Starch + Orthophosphate <=> Amylose + D-Glucose 1-phosphate (R02111, EC 2.4.1.1). Catalysed by glycogen phosphorylase: U712_15370; pullulanase: U712_14865.
2) D-Glucose 1-phosphate <=> D-Glucose 6-phosphate (R08639, EC 5.4.2.2). Catalysed by phosphoglucomutase: U712_04740.

Further reactions:
D-Glucose 1-phosphate => CDP-glucose. CTP + D-Glucose 1-phosphate <=> Diphosphate + CDP-glucose (R00956, EC 2.7.7.33). Catalysed by glucose-1-phosphate cytidylyltransferase: U712_03680.
D-Glucose => D-Glucose 6-phosphate. ATP + D-Glucose <=> ADP + D-Glucose 6-phosphate (R00299, EC 2.7.1.2). Catalysed by glucokinase: U712_12140.
beta-D-Glucose 1-phosphate <=> D-Glucose 6-phosphate (R11310, EC 5.4.2.6). Catalysed by beta-phosphoglucomutase: U712_17295.
D-Glucose 6-phosphate <=> D-Fructose 6-phosphate (R00771, EC 5.3.1.9). Catalysed by glucose-6-phosphate isomerase: U712_15610.
alpha,alpha'-Trehalose 6-phosphate => D-Glucose + D-Glucose 6-phosphate. H2O + alpha,alpha'-Trehalose 6-phosphate <=> D-Glucose + D-Glucose 6-phosphate (R00837, EC 3.2.1.122, 3.2.1.93). Catalysed by trehalose-6-phosphate hydrolase: U712_03955; maltose-6'-phosphate glucosidase: U712_04145.
alpha,alpha-Trehalose => alpha,alpha'-Trehalose 6-phosphate. alpha,alpha-Trehalose + Protein N(pi)-phospho-L-histidine <=> alpha,alpha'-Trehalose 6-phosphate + Protein histidine (R02780, EC 2.7.1.201). Catalysed by sugar PTS system EIIA component: U712_10760, U712_20300; trehalose PTS system EIIBC or EIIBCA component: U712_03950.
Cellobiose => 6-Phospho-beta-D-glucosyl-(1,4)-D-glucose. Protein N(pi)-phospho-L-histidine + Cellobiose <=> Protein histidine + 6-Phospho-beta-D-glucosyl-(1,4)-D-glucose (R11172, EC 2.7.1.205). Catalysed by cellobiose PTS system EIIA component: U712_02915, U712_19485; cellobiose PTS system EIIB component: U712_02910, U712_19495; cellobiose PTS system EIIC component: U712_19370.
6-Phospho-beta-D-glucosyl-(1,4)-D-glucose => D-Glucose 6-phosphate + D-Glucose. 6-Phospho-beta-D-glucosyl-(1,4)-D-glucose + H2O <=> D-Glucose + D-Glucose 6-phosphate (R00839, EC 3.2.1.86). Catalysed by 6-phospho-beta-glucosidase: U712_19480; 6-phospho-beta-glucosidase: U712_01765, U712_02925, U712_19855, U712_20295.
Cellulose => Cellodextrin. Cellulose + H2O <=> Cellulose + Cellodextrin (R11307, EC 3.2.1.4). Catalysed by endoglucanase: U712_09550.
Cellodextrin <=> Cellobiose (R11308, EC 3.2.1.4). Catalysed by endoglucanase: U712_09550.
Starch <=> Dextrin + Maltose (R02112, EC 3.2.1.1, 3.2.1.133). Catalysed by alpha-amylase: U712_01565; cyclomaltodextrinase / maltogenic alpha-amylase / neopullulanase: U712_17330.
Maltose => D-Glucose. Maltose + H2O <=> 2 D-Glucose (R00028, EC 3.2.1.20). Catalysed by alpha-glucosidase: U712_15570.
Maltose => D-Glucose + beta-D-Glucose 1-phosphate. Maltose + Orthophosphate <=> D-Glucose + beta-D-Glucose 1-phosphate (R01555, EC 2.4.1.8). Catalysed by maltose phosphorylase: U712_17305.
Maltose => Maltose 6'-phosphate. Protein N(pi)-phospho-L-histidine + Maltose <=> Protein histidine + Maltose 6'-phosphate (R04111, EC 2.7.1.208). Catalysed by alpha-glucoside PTS system EIICB component: U712_04155; sugar PTS system EIIA component: U712_10760, U712_20300.
Maltose 6'-phosphate => D-Glucose + D-Glucose 6-phosphate. H2O + Maltose 6'-phosphate <=> D-Glucose + D-Glucose 6-phosphate (R00838, EC 3.2.1.122). Catalysed by maltose-6'-phosphate glucosidase: U712_04145.
Dextrin => D-Glucose. Dextrin + H2O <=> D-Glucose + Dextrin (R01791, EC 3.2.1.10). Catalysed by oligo-1,6-glucosidase: U712_01465, U712_17300.
Cyclomaltodextrin => Maltodextrin. Cyclomaltodextrin + H2O <=> Maltodextrin (R03122, EC 3.2.1.54). Catalysed by cyclomaltodextrinase / maltogenic alpha-amylase / neopullulanase: U712_17330.
Maltodextrin => Maltose. Maltodextrin + H2O <=> Maltose (R11262, EC 3.2.1.1, 3.2.1.133). Catalysed by alpha-amylase: U712_01565; cyclomaltodextrinase / maltogenic alpha-amylase / neopullulanase: U712_17330.
Sucrose => D-Glucose + D-Fructose. Sucrose + H2O <=> D-Fructose + D-Glucose (R00801, EC 3.2.1.10, 3.2.1.20, 3.2.1.26). Catalysed by oligo-1,6-glucosidase: U712_01465, U712_17300; alpha-glucosidase: U712_15570; beta-fructofuranosidase: U712_19185.
D-Fructose => D-Fructose 6-phosphate. ATP + D-Fructose <=> ADP + D-Fructose 6-phosphate (R00760, EC 2.7.1.4). Catalysed by fructokinase: U712_02935, U712_03095.
Sucrose => Sucrose 6-phosphate. Sucrose + Protein N(pi)-phospho-L-histidine <=> Sucrose 6-phosphate + Protein histidine (R00811, EC 2.7.1.211). Catalysed by sucrose PTS system EIIBCA or EIIBC component: U712_00860, U712_19190, U712_19385.
Sucrose 6-phosphate => D-Fructose + D-Glucose 6-phosphate. Sucrose 6-phosphate + H2O <=> D-Fructose + D-Glucose 6-phosphate (R03921, EC 3.2.1.26). Catalysed by beta-fructofuranosidase: U712_19185.
Isomaltose => D-Glucose. Isomaltose + H2O <=> alpha-D-Glucose + D-Glucose (R01718, EC 3.2.1.10). Catalysed by oligo-1,6-glucosidase: U712_01465, U712_17300.
Sucrose => Levan + D-Glucose. D-Glucose + Levan <=> Sucrose + Levan (R05140, EC 2.4.1.10). Catalysed by levansucrase: U712_17245.
Levan <=> Levanbiose (R11311, EC 3.2.1.65). Catalysed by levanase: U712_17250.

Modules complete in this genome:
Glycogen biosynthesis, glucose-1P => glycogen/starch (M00854)
